A KEGG organism pathway
Organism: Verrucosispora sp. NA02020 (Prokaryotes > Bacteria > Actinomycetota > Micromonospora)
Genes are placed on KEGG's reference pathway by orthology. The organism may not use every step.

[Reaction sequence 1]
(1) Pyruvate => (S)-2-Acetolactate. (S)-2-Acetolactate + CO2 <=> 2 Pyruvate (R00226, EC 2.2.1.6). Catalysed by acetolactate synthase I/II/III large subunit: HUT12_07525, HUT12_12815, HUT12_13615, HUT12_18145; acetolactate synthase I/III small subunit: ilvN (HUT12_07530).
(2) (S)-2-Acetolactate <=> 3-Hydroxy-3-methyl-2-oxobutanoic acid (R05071, EC 1.1.1.86). Catalysed by ketol-acid reductoisomerase: ilvC (HUT12_07535).
(3) 3-Hydroxy-3-methyl-2-oxobutanoic acid => (R)-2,3-Dihydroxy-3-methylbutanoate. (R)-2,3-Dihydroxy-3-methylbutanoate + NADP+ <=> 3-Hydroxy-3-methyl-2-oxobutanoic acid + NADPH + H+ (R04440, EC 1.1.1.86). Catalysed by ketol-acid reductoisomerase: ilvC.
- Alternative to steps 2-3: (S)-2-Acetolactate => (R)-2,3-Dihydroxy-3-methylbutanoate. (R)-2,3-Dihydroxy-3-methylbutanoate + NADP+ <=> (S)-2-Acetolactate + NADPH + H+ (R04439, EC 1.1.1.86). Catalysed by ketol-acid reductoisomerase: ilvC.
(4) (R)-2,3-Dihydroxy-3-methylbutanoate => 3-Methyl-2-oxobutanoic acid. (R)-2,3-Dihydroxy-3-methylbutanoate <=> 3-Methyl-2-oxobutanoic acid + H2O (R04441, EC 4.2.1.9). Catalysed by dihydroxy-acid dehydratase: ilvD (HUT12_07515).
(5) 3-Methyl-2-oxobutanoic acid <=> L-Valine. L-Valine + 2-Oxoglutarate <=> 3-Methyl-2-oxobutanoic acid + L-Glutamate (R01214, EC 2.6.1.42). Catalysed by branched-chain amino acid aminotransferase: HUT12_07560.
(6) New starting compound: 2-Oxobutanoate => (S)-2-Aceto-2-hydroxybutanoate. Pyruvate + 2-Oxobutanoate <=> (S)-2-Aceto-2-hydroxybutanoate + CO2 (R08648, EC 2.2.1.6). Catalysed by acetolactate synthase I/II/III large subunit: HUT12_07525, HUT12_12815, HUT12_13615, HUT12_18145; acetolactate synthase I/III small subunit: ilvN.
(7) (S)-2-Aceto-2-hydroxybutanoate <=> (R)-3-Hydroxy-3-methyl-2-oxopentanoate (R05069, EC 1.1.1.86). Catalysed by ketol-acid reductoisomerase: ilvC.
(8) (R)-3-Hydroxy-3-methyl-2-oxopentanoate => (R)-2,3-Dihydroxy-3-methylpentanoate. (R)-2,3-Dihydroxy-3-methylpentanoate + NADP+ <=> (R)-3-Hydroxy-3-methyl-2-oxopentanoate + NADPH + H+ (R05068, EC 1.1.1.86). Catalysed by ketol-acid reductoisomerase: ilvC.
(9) (R)-2,3-Dihydroxy-3-methylpentanoate => (S)-3-Methyl-2-oxopentanoic acid. (R)-2,3-Dihydroxy-3-methylpentanoate <=> (S)-3-Methyl-2-oxopentanoic acid + H2O (R05070, EC 4.2.1.9). Catalysed by dihydroxy-acid dehydratase: ilvD.
(10) (S)-3-Methyl-2-oxopentanoic acid <=> L-Isoleucine. L-Isoleucine + 2-Oxoglutarate <=> (S)-3-Methyl-2-oxopentanoic acid + L-Glutamate (R02199, EC 2.6.1.42). Catalysed by branched-chain amino acid aminotransferase: HUT12_07560.

[Reaction sequence 2]
(1) L-Aspartate => 4-Phospho-L-aspartate. ATP + L-Aspartate <=> ADP + 4-Phospho-L-aspartate (R00480, EC 2.7.2.4). Catalysed by aspartate kinase: HUT12_30775.
(2) 4-Phospho-L-aspartate => L-Aspartate 4-semialdehyde. L-Aspartate 4-semialdehyde + Orthophosphate + NADP+ <=> 4-Phospho-L-aspartate + NADPH + H+ (R02291, EC 1.2.1.11). Catalysed by aspartate-semialdehyde dehydrogenase: HUT12_26310, HUT12_30770.
(3) L-Aspartate 4-semialdehyde => (2S,4S)-4-Hydroxy-2,3,4,5-tetrahydrodipicolinate. L-Aspartate 4-semialdehyde + Pyruvate <=> (2S,4S)-4-Hydroxy-2,3,4,5-tetrahydrodipicolinate + H2O (R10147, EC 4.3.3.7). Catalysed by 4-hydroxy-tetrahydrodipicolinate synthase: dapA (HUT12_08340), HUT12_14860.
(4) (2S,4S)-4-Hydroxy-2,3,4,5-tetrahydrodipicolinate => 2,3,4,5-Tetrahydrodipicolinate. 2,3,4,5-Tetrahydrodipicolinate + NAD+ + H2O <=> (2S,4S)-4-Hydroxy-2,3,4,5-tetrahydrodipicolinate + NADH + H+ (R04198, EC 1.17.1.8). Catalysed by 4-hydroxy-tetrahydrodipicolinate reductase: HUT12_08305. Alternatively: 2,3,4,5-Tetrahydrodipicolinate + NADP+ + H2O <=> (2S,4S)-4-Hydroxy-2,3,4,5-tetrahydrodipicolinate + NADPH + H+ (R04199, EC 1.17.1.8). Catalysed by 4-hydroxy-tetrahydrodipicolinate reductase: HUT12_08305.
(5) 2,3,4,5-Tetrahydrodipicolinate => N-Succinyl-2-L-amino-6-oxoheptanedioate. Succinyl-CoA + 2,3,4,5-Tetrahydrodipicolinate + H2O <=> CoA + N-Succinyl-2-L-amino-6-oxoheptanedioate (R04365, EC 2.3.1.117). Catalysed by 2,3,4,5-tetrahydropyridine-2,6-dicarboxylate N-succinyltransferase: dapD (HUT12_27530).
(6) N-Succinyl-2-L-amino-6-oxoheptanedioate => N-Succinyl-LL-2,6-diaminoheptanedioate. N-Succinyl-LL-2,6-diaminoheptanedioate + 2-Oxoglutarate <=> N-Succinyl-2-L-amino-6-oxoheptanedioate + L-Glutamate (R04475, EC 2.6.1.17). Catalysed by acetylornithine/N-succinyldiaminopimelate aminotransferase: HUT12_11310; N-succinyldiaminopimelate aminotransferase: HUT12_28110.
(7) N-Succinyl-LL-2,6-diaminoheptanedioate => LL-2,6-Diaminoheptanedioate. N-Succinyl-LL-2,6-diaminoheptanedioate + H2O <=> Succinate + LL-2,6-Diaminoheptanedioate (R02734, EC 3.5.1.18). Catalysed by succinyl-diaminopimelate desuccinylase: HUT12_27525.
(8) LL-2,6-Diaminoheptanedioate <=> meso-2,6-Diaminoheptanedioate (R02735, EC 5.1.1.7). Catalysed by diaminopimelate epimerase: HUT12_08660.
(9) meso-2,6-Diaminoheptanedioate => L-Lysine. meso-2,6-Diaminoheptanedioate <=> L-Lysine + CO2 (R00451, EC 4.1.1.20). Catalysed by diaminopimelate decarboxylase: lysA (HUT12_00190), HUT12_01240, HUT12_01945, HUT12_12595, lysA (HUT12_26875), HUT12_31215.

[Reaction sequence 3]
(1) 5-Phospho-alpha-D-ribose 1-diphosphate => 1-(5-Phospho-D-ribosyl)-ATP. 1-(5-Phospho-D-ribosyl)-ATP + Diphosphate <=> ATP + 5-Phospho-alpha-D-ribose 1-diphosphate (R01071, EC 2.4.2.17). Catalysed by ATP phosphoribosyltransferase: HUT12_11215.
(2) 1-(5-Phospho-D-ribosyl)-ATP => Phosphoribosyl-AMP. 1-(5-Phospho-D-ribosyl)-ATP + H2O <=> Phosphoribosyl-AMP + Diphosphate (R04035, EC 3.6.1.31). Catalysed by phosphoribosyl-ATP pyrophosphohydrolase: HUT12_11210.
(3) Phosphoribosyl-AMP => 5-(5-Phospho-D-ribosylaminoformimino)-1-(5-phosphoribosyl)-imidazole-4-carboxamide. Phosphoribosyl-AMP + H2O <=> 5-(5-Phospho-D-ribosylaminoformimino)-1-(5-phosphoribosyl)-imidazole-4-carboxamide (R04037, EC 3.5.4.19). Catalysed by phosphoribosyl-AMP cyclohydrolase: hisI (HUT12_24080).
(4) 5-(5-Phospho-D-ribosylaminoformimino)-1-(5-phosphoribosyl)-imidazole-4-carboxamide <=> N-(5'-Phospho-D-1'-ribulosylformimino)-5-amino-1-(5''-phospho-D-ribosyl)-4-imidazolecarboxamide (R04640, EC 5.3.1.16). Catalysed by phosphoribosyl isomerase A: priA (HUT12_24155).
(5) N-(5'-Phospho-D-1'-ribulosylformimino)-5-amino-1-(5''-phospho-D-ribosyl)-4-imidazolecarboxamide => D-erythro-1-(Imidazol-4-yl)glycerol 3-phosphate. N-(5'-Phospho-D-1'-ribulosylformimino)-5-amino-1-(5''-phospho-D-ribosyl)-4-imidazolecarboxamide + L-Glutamine <=> D-erythro-1-(Imidazol-4-yl)glycerol 3-phosphate + 1-(5'-Phosphoribosyl)-5-amino-4-imidazolecarboxamide + L-Glutamate (R04558, EC 4.3.2.10). Catalysed by imidazole glycerol-phosphate synthase subunit HisF: hisF (HUT12_24150); imidazole glycerol-phosphate synthase subunit HisH: hisH (HUT12_24165).
(6) D-erythro-1-(Imidazol-4-yl)glycerol 3-phosphate => 3-(Imidazol-4-yl)-2-oxopropyl phosphate. D-erythro-1-(Imidazol-4-yl)glycerol 3-phosphate <=> 3-(Imidazol-4-yl)-2-oxopropyl phosphate + H2O (R03457, EC 4.2.1.19). Catalysed by imidazoleglycerol-phosphate dehydratase: hisB (HUT12_24175).
(7) 3-(Imidazol-4-yl)-2-oxopropyl phosphate => L-Histidinol phosphate. L-Histidinol phosphate + 2-Oxoglutarate <=> 3-(Imidazol-4-yl)-2-oxopropyl phosphate + L-Glutamate (R03243, EC 2.6.1.9). Catalysed by histidinol-phosphate aminotransferase: HUT12_24180, HUT12_26170, hisC (HUT12_30135).
(8) L-Histidinol phosphate => L-Histidinol. L-Histidinol phosphate + H2O <=> L-Histidinol + Orthophosphate (R03013, EC 3.1.3.15). Catalysed by histidinol-phosphatase: hisN (HUT12_27335).
(9) L-Histidinol => L-Histidinal. L-Histidinol + NAD+ <=> L-Histidinal + NADH + H+ (R03012, EC 1.1.1.23). Catalysed by histidinol dehydrogenase: hisD (HUT12_24185).
(10) L-Histidinal => L-Histidine. L-Histidinal + H2O + NAD+ <=> L-Histidine + NADH + H+ (R01163, EC 1.1.1.23). Catalysed by histidinol dehydrogenase: hisD.

[Reaction sequence 4]
(1) Glycerone phosphate <=> D-Glyceraldehyde 3-phosphate. D-Glyceraldehyde 3-phosphate <=> Glycerone phosphate (R01015, EC 5.3.1.1). Catalysed by triosephosphate isomerase (TIM): HUT12_22725.
(2) D-Glyceraldehyde 3-phosphate <=> 3-Phospho-D-glyceroyl phosphate. D-Glyceraldehyde 3-phosphate + Orthophosphate + NAD+ <=> 3-Phospho-D-glyceroyl phosphate + NADH + H+ (R01061, EC 1.2.1.12). Catalysed by glyceraldehyde 3-phosphate dehydrogenase (phosphorylating): gap (HUT12_22735).
(3) 3-Phospho-D-glyceroyl phosphate <=> 3-Phospho-D-glycerate. ATP + 3-Phospho-D-glycerate <=> ADP + 3-Phospho-D-glyceroyl phosphate (R01512, EC 2.7.2.3). Catalysed by phosphoglycerate kinase: HUT12_22730.
(4) 3-Phospho-D-glycerate <=> 2-Phospho-D-glycerate. 2-Phospho-D-glycerate <=> 3-Phospho-D-glycerate (R01518, EC 5.4.2.11). Catalysed by 2,3-bisphosphoglycerate-dependent phosphoglycerate mutase: HUT12_29470.
(5) 2-Phospho-D-glycerate <=> Phosphoenolpyruvate. 2-Phospho-D-glycerate <=> Phosphoenolpyruvate + H2O (R00658, EC 4.2.1.11). Catalysed by enolase 1/2/3: eno (HUT12_04620).
(6) Phosphoenolpyruvate => Pyruvate. ATP + Pyruvate <=> ADP + Phosphoenolpyruvate (R00200, EC 2.7.1.40). Catalysed by pyruvate kinase: pyk (HUT12_23945).

[Reaction sequence 5]
(1) L-Aspartate => 4-Phospho-L-aspartate. Reaction R00480 (HUT12_30775), as in step 1 of reaction sequence 2.
(2) 4-Phospho-L-aspartate => L-Aspartate 4-semialdehyde. Reaction R02291 (HUT12_26310, HUT12_30770), as in step 2 of reaction sequence 2.
(3) L-Aspartate 4-semialdehyde => L-Homoserine. L-Homoserine + NAD+ <=> L-Aspartate 4-semialdehyde + NADH + H+ (R01773, EC 1.1.1.3). Catalysed by homoserine dehydrogenase: HUT12_26870. Alternatively: L-Homoserine + NADP+ <=> L-Aspartate 4-semialdehyde + NADPH + H+ (R01775, EC 1.1.1.3). Catalysed by homoserine dehydrogenase: HUT12_26870.
(4) L-Homoserine => O-Phospho-L-homoserine. ATP + L-Homoserine <=> ADP + O-Phospho-L-homoserine (R01771, EC 2.7.1.39). Catalysed by homoserine kinase: HUT12_26830.
(5) O-Phospho-L-homoserine => L-Threonine. O-Phospho-L-homoserine + H2O <=> L-Threonine + Orthophosphate (R01466, EC 4.2.3.1). Catalysed by threonine synthase: HUT12_06805, HUT12_26865, HUT12_29875.

[Reaction sequence 6]
(1) L-Glutamate => N-Acetyl-L-glutamate. Acetyl-CoA + L-Glutamate <=> CoA + N-Acetyl-L-glutamate (R00259, EC 2.3.1.1). Catalysed by amino-acid N-acetyltransferase: HUT12_04635; glutamate N-acetyltransferase / amino-acid N-acetyltransferase: argJ (HUT12_11300); N-acetylglutamate synthase: HUT12_27575.
(2) N-Acetyl-L-glutamate => N-Acetyl-L-glutamate 5-phosphate. ATP + N-Acetyl-L-glutamate <=> ADP + N-Acetyl-L-glutamate 5-phosphate (R02649, EC 2.7.2.8). Catalysed by acetylglutamate kinase: argB (HUT12_11305).
(3) N-Acetyl-L-glutamate 5-phosphate => N-Acetyl-L-glutamate 5-semialdehyde. N-Acetyl-L-glutamate 5-semialdehyde + Orthophosphate + NADP+ <=> N-Acetyl-L-glutamate 5-phosphate + NADPH + H+ (R03443, EC 1.2.1.38). Catalysed by N-acetyl-gamma-glutamyl-phosphate reductase: HUT12_11295.
(4) N-Acetyl-L-glutamate 5-semialdehyde => N-Acetylornithine. N-Acetylornithine + 2-Oxoglutarate <=> N-Acetyl-L-glutamate 5-semialdehyde + L-Glutamate (R02283, EC 2.6.1.11). Catalysed by acetylornithine/N-succinyldiaminopimelate aminotransferase: HUT12_11310.
(5) N-Acetylornithine => L-Ornithine. N-Acetylornithine + L-Glutamate <=> L-Ornithine + N-Acetyl-L-glutamate (R02282, EC 2.3.1.35). Catalysed by glutamate N-acetyltransferase / amino-acid N-acetyltransferase: argJ.

[Reaction sequence 7]
(1) D-Fructose 6-phosphate + D-Glyceraldehyde 3-phosphate <=> D-Erythrose 4-phosphate + D-Xylulose 5-phosphate (R01067, EC 2.2.1.1). Catalysed by transketolase: HUT12_22685, HUT12_31495.
(2) D-Erythrose 4-phosphate + D-Fructose 6-phosphate <=> Sedoheptulose 7-phosphate + D-Glyceraldehyde 3-phosphate. Sedoheptulose 7-phosphate + D-Glyceraldehyde 3-phosphate <=> D-Erythrose 4-phosphate + D-Fructose 6-phosphate (R08575, EC 2.2.1.2). Catalysed by transaldolase: tal (HUT12_22690).
(3) Sedoheptulose 7-phosphate + D-Glyceraldehyde 3-phosphate <=> D-Ribose 5-phosphate + D-Xylulose 5-phosphate (R01641, EC 2.2.1.1). Catalysed by transketolase: HUT12_22685, HUT12_31495.
(4) D-Xylulose 5-phosphate <=> D-Ribulose 5-phosphate. D-Ribulose 5-phosphate <=> D-Xylulose 5-phosphate (R01529, EC 5.1.3.1). Catalysed by ribulose-phosphate 3-epimerase: rpe (HUT12_11145).
(5) D-Ribulose 5-phosphate <=> D-Ribose 5-phosphate. D-Ribose 5-phosphate <=> D-Ribulose 5-phosphate (R01056, EC 5.3.1.6). Catalysed by ribose 5-phosphate isomerase B: HUT12_26000.

[Reaction sequence 8]
(1) D-Ribulose 5-phosphate + Formaldehyde <=> D-arabino-Hex-3-ulose 6-phosphate (R05338, EC 4.1.2.43). Catalysed by 3-hexulose-6-phosphate synthase: HUT12_22585.
(2) D-arabino-Hex-3-ulose 6-phosphate <=> D-Fructose 6-phosphate (R05339, EC 5.3.1.27). Catalysed by 6-phospho-3-hexuloisomerase: HUT12_22590.
(3) D-Fructose 6-phosphate <=> D-Fructose 1,6-bisphosphate. ATP + D-Fructose 6-phosphate <=> ADP + D-Fructose 1,6-bisphosphate (R00756, EC 2.7.1.11). Catalysed by ATP-dependent phosphofructokinase / diphosphate-dependent phosphofructokinase: HUT12_24555.
(4) D-Fructose 1,6-bisphosphate <=> D-Glyceraldehyde 3-phosphate. D-Fructose 1,6-bisphosphate <=> Glycerone phosphate + D-Glyceraldehyde 3-phosphate (R01068, EC 4.1.2.13). Catalysed by fructose-bisphosphate aldolase, class II: fbaA (HUT12_00745).

[Reaction sequence 9]
(1) Oxaloacetate + Acetyl-CoA => Citrate. Citrate + CoA <=> Acetyl-CoA + H2O + Oxaloacetate (R00351, EC 2.3.3.1). Catalysed by citrate synthase: HUT12_03060, HUT12_20105.
(2) Citrate => Isocitrate. Citrate <=> cis-Aconitate + H2O (R01325, EC 4.2.1.3). Catalysed by aconitate hydratase: HUT12_22440. Then: Isocitrate <=> cis-Aconitate + H2O (R01900, EC 4.2.1.3). Catalysed by aconitate hydratase: HUT12_22440. Alternatively: Citrate <=> Isocitrate (R01324, EC 4.2.1.3). Catalysed by aconitate hydratase: HUT12_22440.
(3) Isocitrate => 2-Oxoglutarate. Isocitrate + NADP+ <=> Oxalosuccinate + NADPH + H+ (R01899, EC 1.1.1.42). Catalysed by isocitrate dehydrogenase: HUT12_27740. Then: Oxalosuccinate <=> 2-Oxoglutarate + CO2 (R00268, EC 1.1.1.42). Catalysed by isocitrate dehydrogenase: HUT12_27740. Alternatively: Isocitrate + NADP+ <=> 2-Oxoglutarate + CO2 + NADPH + H+ (R00267, EC 1.1.1.42). Catalysed by isocitrate dehydrogenase: HUT12_27740.

[Reaction sequence 10]
(1) L-Glutamate => L-Glutamyl 5-phosphate. ATP + L-Glutamate <=> ADP + L-Glutamyl 5-phosphate (R00239, EC 2.7.2.11). Catalysed by glutamate 5-kinase: HUT12_28680.
(2) L-Glutamyl 5-phosphate => L-Glutamate 5-semialdehyde. L-Glutamate 5-semialdehyde + Orthophosphate + NADP+ <=> L-Glutamyl 5-phosphate + NADPH + H+ (R03313, EC 1.2.1.41). Catalysed by glutamate-5-semialdehyde dehydrogenase: HUT12_28685.
(3) L-Glutamate 5-semialdehyde => (S)-1-Pyrroline-5-carboxylate. L-Glutamate 5-semialdehyde <=> (S)-1-Pyrroline-5-carboxylate + H2O (R03314). Non-enzymatic.
(4) (S)-1-Pyrroline-5-carboxylate => L-Proline. L-Proline + NADP+ <=> (S)-1-Pyrroline-5-carboxylate + NADPH + H+ (R01251, EC 1.5.1.2). Catalysed by pyrroline-5-carboxylate reductase: proC (HUT12_24550).

[Reaction sequence 11]
(1) Carbamoyl phosphate + L-Ornithine => L-Citrulline. Carbamoyl phosphate + L-Ornithine <=> Orthophosphate + L-Citrulline (R01398, EC 2.1.3.3). Catalysed by ornithine carbamoyltransferase: argF (HUT12_11315).
(2) L-Citrulline + L-Aspartate => N-(L-Arginino)succinate. ATP + L-Citrulline + L-Aspartate <=> AMP + Diphosphate + N-(L-Arginino)succinate (R01954, EC 6.3.4.5). Catalysed by argininosuccinate synthase: argG (HUT12_20030).
(3) N-(L-Arginino)succinate => L-Arginine + Fumarate. N-(L-Arginino)succinate <=> Fumarate + L-Arginine (R01086, EC 4.3.2.1). Catalysed by argininosuccinate lyase: argH (HUT12_11325), HUT12_15325.

[Reaction sequence 12]
(1) L-Serine + L-Homocysteine => L-Cystathionine. L-Serine + L-Homocysteine <=> L-Cystathionine + H2O (R01290, EC 4.2.1.22). Catalysed by cystathionine beta-synthase: HUT12_04725.
(2) L-Cystathionine => L-Cysteine. L-Cystathionine + H2O <=> L-Cysteine + Ammonia + 2-Oxobutanoate (R01001, EC 4.4.1.1). Catalysed by cystathionine gamma-lyase: HUT12_07705.

[Reaction sequence 13 (genes listed for only part of it)]
(1) L-Aspartate => 4-Phospho-L-aspartate. Reaction R00480 (HUT12_30775), as in step 1 of reaction sequence 2.
(2) 4-Phospho-L-aspartate => L-Aspartate 4-semialdehyde. Reaction R02291 (HUT12_26310, HUT12_30770), as in step 2 of reaction sequence 2.
(3) L-Aspartate 4-semialdehyde => L-Homoserine. Reaction R01773 (HUT12_26870), as in step 3 of reaction sequence 5. Alternatively: Reaction R01775 (HUT12_26870), as in step 3 of reaction sequence 5.
(4) L-Homoserine => O-Succinyl-L-homoserine. Reaction R01777. No gene is listed for this step.
(5) O-Succinyl-L-homoserine => L-Cystathionine. O-Succinyl-L-homoserine + L-Cysteine <=> L-Cystathionine + Succinate (R03260, EC 2.5.1.48). Catalysed by cystathionine gamma-synthase: HUT12_04780.
(6) From the product of step 3: L-Homoserine => O-Phospho-L-homoserine. Reaction R01771 (HUT12_26830), as in step 4 of reaction sequence 5.
(7) O-Phospho-L-homoserine => L-Cystathionine. Reaction R13363. No gene is listed for this step.
(8) L-Cystathionine => L-Homocysteine. L-Cystathionine + H2O <=> L-Homocysteine + Ammonia + Pyruvate (R01286, EC 4.4.1.13). Catalysed by cysteine-S-conjugate beta-lyase: HUT12_13840.
(9) L-Homocysteine => L-Methionine. 5-Methyltetrahydrofolate + L-Homocysteine <=> Tetrahydrofolate + L-Methionine (R00946, EC 2.1.1.13). Catalysed by 5-methyltetrahydrofolate--homocysteine methyltransferase: metH (HUT12_19760). Alternatively: 5-Methyltetrahydropteroyltri-L-glutamate + L-Homocysteine <=> Tetrahydropteroyltri-L-glutamate + L-Methionine (R04405, EC 2.1.1.14). Catalysed by 5-methyltetrahydropteroyltriglutamate--homocysteine methyltransferase: metE (HUT12_21200).

[Reaction sequence 14 (genes listed for only part of it)]
(1) Phosphoenolpyruvate + D-Erythrose 4-phosphate => 2-Dehydro-3-deoxy-D-arabino-heptonate 7-phosphate. Phosphoenolpyruvate + D-Erythrose 4-phosphate + H2O <=> 2-Dehydro-3-deoxy-D-arabino-heptonate 7-phosphate + Orthophosphate (R01826, EC 2.5.1.54). Catalysed by 3-deoxy-7-phosphoheptulonate synthase: HUT12_24485, HUT12_26335.
(2) 2-Dehydro-3-deoxy-D-arabino-heptonate 7-phosphate => 3-Dehydroquinate. 2-Dehydro-3-deoxy-D-arabino-heptonate 7-phosphate <=> 3-Dehydroquinate + Orthophosphate (R03083, EC 4.2.3.4). Catalysed by 3-dehydroquinate synthase: HUT12_11010.
(3) 3-Dehydroquinate => 3-Dehydroshikimate. 3-Dehydroquinate <=> 3-Dehydroshikimate + H2O (R03084, EC 4.2.1.10). Catalysed by 3-dehydroquinate dehydratase II: aroQ (HUT12_11015).
(4) 3-Dehydroshikimate => Shikimate. Reaction R02413. No gene is listed for this step.
(5) Shikimate => Shikimate 3-phosphate. ATP + Shikimate <=> ADP + Shikimate 3-phosphate (R02412, EC 2.7.1.71). Catalysed by shikimate kinase: HUT12_11005.
(6) Shikimate 3-phosphate => 5-O-(1-Carboxyvinyl)-3-phosphoshikimate. Phosphoenolpyruvate + Shikimate 3-phosphate <=> Orthophosphate + 5-O-(1-Carboxyvinyl)-3-phosphoshikimate (R03460, EC 2.5.1.19). Catalysed by 3-phosphoshikimate 1-carboxyvinyltransferase: aroA (HUT12_27325).
(7) 5-O-(1-Carboxyvinyl)-3-phosphoshikimate => Chorismate. 5-O-(1-Carboxyvinyl)-3-phosphoshikimate <=> Chorismate + Orthophosphate (R01714, EC 4.2.3.5). Catalysed by chorismate synthase: aroC (HUT12_11000).

[Reaction sequence 15]
(1) Chorismate => Anthranilate. Chorismate + Ammonia <=> Anthranilate + Pyruvate + H2O (R00985, EC 4.1.3.27). Catalysed by anthranilate synthase component I: HUT12_24075. Alternatively: Chorismate + L-Glutamine <=> Anthranilate + Pyruvate + L-Glutamate (R00986, EC 4.1.3.27). Catalysed by anthranilate synthase component I: HUT12_24075.
(2) Anthranilate => N-(5-Phospho-D-ribosyl)anthranilate. N-(5-Phospho-D-ribosyl)anthranilate + Diphosphate <=> Anthranilate + 5-Phospho-alpha-D-ribose 1-diphosphate (R01073, EC 2.4.2.18). Catalysed by anthranilate phosphoribosyltransferase: trpD (HUT12_24730).
(3) N-(5-Phospho-D-ribosyl)anthranilate <=> 1-(2-Carboxyphenylamino)-1-deoxy-D-ribulose 5-phosphate (R03509, EC 5.3.1.24). Catalysed by phosphoribosyl isomerase A: priA.
(4) 1-(2-Carboxyphenylamino)-1-deoxy-D-ribulose 5-phosphate => Indoleglycerol phosphate. 1-(2-Carboxyphenylamino)-1-deoxy-D-ribulose 5-phosphate <=> Indoleglycerol phosphate + CO2 + H2O (R03508, EC 4.1.1.48). Catalysed by indole-3-glycerol phosphate synthase: trpC (HUT12_24060).
(5) Indoleglycerol phosphate => L-Tryptophan. L-Serine + Indoleglycerol phosphate <=> L-Tryptophan + D-Glyceraldehyde 3-phosphate + H2O (R02722, EC 4.2.1.20). Catalysed by tryptophan synthase alpha chain: HUT12_24050, trpA (HUT12_30725); tryptophan synthase beta chain: trpB (HUT12_24055), trpB (HUT12_30720).

[Reaction sequence 16]
(1) Chorismate <=> Prephenate (R01715, EC 5.4.99.5). Catalysed by chorismate mutase: HUT12_27850.
(2) Prephenate => Phenylpyruvate. Prephenate <=> Phenylpyruvate + H2O + CO2 (R01373, EC 4.2.1.51). Catalysed by prephenate dehydratase: pheA (HUT12_31740).
(3) Phenylpyruvate => L-Phenylalanine. L-Phenylalanine + 2-Oxoglutarate <=> Phenylpyruvate + L-Glutamate (R00694, EC 2.6.1.9). Catalysed by histidinol-phosphate aminotransferase: HUT12_24180, HUT12_26170, hisC.

[Reaction sequence 17]
(1) Chorismate => Prephenate. Reaction R01715 (HUT12_27850), as in step 1 of reaction sequence 16.
(2) Prephenate => 3-(4-Hydroxyphenyl)pyruvate. Prephenate + NAD+ <=> 3-(4-Hydroxyphenyl)pyruvate + CO2 + NADH + H+ (R01728, EC 1.3.1.12). Catalysed by prephenate dehydrogenase: HUT12_27560.
(3) 3-(4-Hydroxyphenyl)pyruvate => L-Tyrosine. L-Tyrosine + 2-Oxoglutarate <=> 3-(4-Hydroxyphenyl)pyruvate + L-Glutamate (R00734, EC 2.6.1.9). Catalysed by histidinol-phosphate aminotransferase: HUT12_24180, HUT12_26170, hisC.

[Reaction sequence 18 (genes listed for only part of it)]
(1) Pyruvate => (R)-2-Methylmalate. Reaction R07399. No gene is listed for this step.
(2) (R)-2-Methylmalate => 2-Methylmaleate. (R)-2-Methylmalate <=> 2-Methylmaleate + H2O (R03896, EC 4.2.1.35). Catalysed by 3-isopropylmalate/(R)-2-methylmalate dehydratase large subunit: leuC (HUT12_07655); 3-isopropylmalate/(R)-2-methylmalate dehydratase small subunit: leuD (HUT12_07660).
(3) 2-Methylmaleate => D-erythro-3-Methylmalate. 2-Methylmaleate + H2O <=> D-erythro-3-Methylmalate (R03898, EC 4.2.1.35). Catalysed by 3-isopropylmalate/(R)-2-methylmalate dehydratase large subunit: leuC; 3-isopropylmalate/(R)-2-methylmalate dehydratase small subunit: leuD.
(4) D-erythro-3-Methylmalate => 2-Oxobutanoate. 2-Oxobutanoate + CO2 + NADH + H+ <=> D-erythro-3-Methylmalate + NAD+ (R00994, EC 1.1.1.85). Catalysed by 3-isopropylmalate dehydrogenase: HUT12_07555.

[Reaction sequence 19 (genes listed for only part of it)]
(1) 3-Phospho-D-glycerate <=> 3-Phosphonooxypyruvate. 3-Phospho-D-glycerate + NAD+ <=> 3-Phosphonooxypyruvate + NADH + H+ (R01513, EC 1.1.1.95). Catalysed by D-3-phosphoglycerate dehydrogenase / 2-oxoglutarate reductase: HUT12_07540.
(2) 3-Phosphonooxypyruvate <=> O-Phospho-L-serine. O-Phospho-L-serine + 2-Oxoglutarate <=> 3-Phosphonooxypyruvate + L-Glutamate (R04173, EC 2.6.1.52). Catalysed by phosphoserine aminotransferase: HUT12_03055.
(3) O-Phospho-L-serine => L-Serine. Reaction R00582. No gene is listed for this step.

[Further reactions]
- L-Threonine => 2-Oxobutanoate. L-Threonine <=> 2-Oxobutanoate + Ammonia (R00996, EC 4.3.1.19). Catalysed by threonine dehydratase: HUT12_04790.
- L-Methionine => S-Adenosyl-L-methionine. Orthophosphate + Diphosphate + S-Adenosyl-L-methionine <=> ATP + L-Methionine + H2O (R00177, EC 2.5.1.6). Catalysed by S-adenosylmethionine synthetase: HUT12_11095, HUT12_11100, HUT12_22035, HUT12_22040.
- S-Adenosyl-L-homocysteine => S-Ribosyl-L-homocysteine. S-Adenosyl-L-homocysteine + H2O <=> S-Ribosyl-L-homocysteine + Adenine (R00194, EC 3.2.2.9). Catalysed by adenosylhomocysteine nucleosidase: HUT12_18805.
- L-Arginine => L-Ornithine + Urea. L-Arginine + H2O <=> L-Ornithine + Urea (R00551, EC 3.5.3.1). Catalysed by arginase: HUT12_31265.
- L-Arogenate => L-Phenylalanine. L-Arogenate <=> L-Phenylalanine + H2O + CO2 (R00691, EC 4.2.1.51). Catalysed by prephenate dehydratase: pheA.
- D-Ribose 5-phosphate => 5-Phospho-alpha-D-ribose 1-diphosphate. ATP + D-Ribose 5-phosphate <=> AMP + 5-Phospho-alpha-D-ribose 1-diphosphate (R01049, EC 2.7.6.1). Catalysed by ribose-phosphate pyrophosphokinase: HUT12_04060.
- 3-Methyl-2-oxobutanoic acid => alpha-Isopropylmalate. alpha-Isopropylmalate + CoA <=> Acetyl-CoA + 3-Methyl-2-oxobutanoic acid + H2O (R01213, EC 2.3.3.13). Catalysed by 2-isopropylmalate synthase: HUT12_07575, leuA (HUT12_30790).
- alpha-Isopropylmalate => (2R,3S)-3-Isopropylmalate. (2R,3S)-3-Isopropylmalate <=> alpha-Isopropylmalate (R10170, EC 4.2.1.33). Catalysed by 3-isopropylmalate/(R)-2-methylmalate dehydratase large subunit: leuC; 3-isopropylmalate/(R)-2-methylmalate dehydratase small subunit: leuD.
- (2R,3S)-3-Isopropylmalate => 4-Methyl-2-oxopentanoate. (2R,3S)-3-Isopropylmalate + NAD+ <=> 4-Methyl-2-oxopentanoate + CO2 + NADH + H+ (R10052, EC 1.1.1.85). Catalysed by 3-isopropylmalate dehydrogenase: HUT12_07555.
- L-Aspartate => L-Asparagine. ATP + L-Aspartate + L-Glutamine + H2O <=> AMP + Diphosphate + L-Asparagine + L-Glutamate (R00578, EC 6.3.5.4). Catalysed by asparagine synthase (glutamine-hydrolysing): HUT12_04755, HUT12_11690, HUT12_20410, asnB (HUT12_22375).
- L-Glutamate => L-Glutamine. ATP + L-Glutamate + Ammonia <=> ADP + Orthophosphate + L-Glutamine (R00253, EC 6.3.1.2). Catalysed by glutamine synthetase: HUT12_08155, glnA (HUT12_11695), glnA (HUT12_25020), glnA (HUT12_25025), glnA (HUT12_25070).
- L-Glutamine => L-Glutamate. 2 L-Glutamate + NADP+ <=> L-Glutamine + 2-Oxoglutarate + NADPH + H+ (R00114, EC 1.4.1.13). Catalysed by glutamate synthase (NADPH) large chain: gltB (HUT12_24030); glutamate synthase (NADPH) small chain: HUT12_24025.
- L-Threonine <=> Glycine. L-Threonine <=> Glycine + Acetaldehyde (R00751, EC 4.1.2.48). Catalysed by threonine aldolase: HUT12_24480.
- Glycine <=> L-Serine. 5,10-Methylenetetrahydrofolate + Glycine + H2O <=> Tetrahydrofolate + L-Serine (R00945, EC 2.1.2.1). Catalysed by glycine hydroxymethyltransferase: HUT12_20525, HUT12_26780.
- L-Serine => Pyruvate. L-Serine <=> Pyruvate + Ammonia (R00220, EC 4.3.1.17, 4.3.1.19). Catalysed by L-serine dehydratase: HUT12_03105; threonine dehydratase: HUT12_04790.
- (S)-1-Pyrroline-5-carboxylate => L-Proline. L-Proline + NAD+ <=> (S)-1-Pyrroline-5-carboxylate + NADH + H+ (R01248, EC 1.5.1.2). Catalysed by pyrroline-5-carboxylate reductase: proC.
- L-Histidinol => L-Histidine. L-Histidinol + 2 NAD+ + H2O <=> L-Histidine + 2 NADH + 2 H+ (R01158, EC 1.1.1.23). Catalysed by histidinol dehydrogenase: hisD.
- L-Leucine <=> 4-Methyl-2-oxopentanoate. L-Leucine + 2-Oxoglutarate <=> 4-Methyl-2-oxopentanoate + L-Glutamate (R01090, EC 2.6.1.42). Catalysed by branched-chain amino acid aminotransferase: HUT12_07560.

The pathway described above: Biosynthesis of amino acids - Verrucosispora sp. NA02020
KEGG pathway ver01230
Class: Pathway map

[Modules complete in this genome]
- Valine/isoleucine biosynthesis, pyruvate => valine / 2-oxobutanoate => isoleucine (M00019)
- Histidine biosynthesis, PRPP => histidine (M00026)
- Ornithine biosynthesis, glutamate => ornithine (M00028)
- Cysteine biosynthesis, homocysteine + serine => cysteine (M00338)
- Formaldehyde assimilation, ribulose monophosphate pathway (M00345)
- Citrate cycle, first carbon oxidation, oxaloacetate => 2-oxoglutarate (M00010)
- Glycolysis, core module involving three-carbon compounds (M00002)
- PRPP biosynthesis, ribose-5P => PRPP (M00005)
- Pentose phosphate pathway, non-oxidative phase, fructose-6P => ribose-5P (M00007)
- Proline biosynthesis, glutamate => proline (M00015)
- Lysine biosynthesis, succinyl-DAP pathway, aspartate => lysine (M00016)
- Threonine biosynthesis, aspartate => homoserine => threonine (M00018)
- Isoleucine biosynthesis, threonine => 2-oxobutanoate => isoleucine (M00570)
- Leucine biosynthesis, 2-oxoisovalerate => 2-oxoisocaproate (M00432)
- Arginine biosynthesis, ornithine => arginine (M00844)
